A KEGG organism pathway
Organism: Mesorhizobium sp. AaZ16 (Prokaryotes > Bacteria > Alphaproteobacteria > Mesorhizobium) (part 2 of 8)
Projected from a reference pathway through KEGG orthologs, so not all of it need apply to this organism.

Reaction sequence 13
(3) GMP <=> GDP. ATP + GMP <=> ADP + GDP (R00332, EC 2.7.4.8). Catalysed by guanylate kinase: gmk (ACG873_06935).
(4) GDP <=> GTP. ATP + GDP <=> ADP + GTP (R00330, EC 2.7.4.6). Catalysed by nucleoside-diphosphate kinase: ndk (ACG873_07055).

Reaction sequence 14
(1) UMP <=> UDP. ATP + UMP <=> ADP + UDP (R00158, EC 2.7.4.22). Catalysed by uridylate kinase: pyrH (ACG873_11250).
(2) UDP <=> UTP. ATP + UDP <=> ADP + UTP (R00156, EC 2.7.4.6). Catalysed by nucleoside-diphosphate kinase: ndk.
(3) UTP <=> CTP. ATP + UTP + Ammonia <=> ADP + Orthophosphate + CTP (R00571, EC 6.3.4.2). Catalysed by CTP synthase: ACG873_11110. Alternatively: ATP + UTP + L-Glutamine + H2O <=> ADP + Orthophosphate + CTP + L-Glutamate (R00573, EC 6.3.4.2). Catalysed by CTP synthase: ACG873_11110.
(4) CTP <=> CDP. ATP + CDP <=> ADP + CTP (R00570, EC 2.7.4.6). Catalysed by nucleoside-diphosphate kinase: ndk.

Reaction sequence 15
(1) L-Histidine <=> Urocanate. L-Histidine <=> Urocanate + Ammonia (R01168, EC 4.3.1.3). Catalysed by histidine ammonia-lyase: hutH (ACG873_07785).
(2) Urocanate <=> 4-Imidazolone-5-propanoate. 4-Imidazolone-5-propanoate <=> Urocanate + H2O (R02914, EC 4.2.1.49). Catalysed by urocanate hydratase: hutU (ACG873_07795).
(3) 4-Imidazolone-5-propanoate <=> N-Formimino-L-glutamate. 4-Imidazolone-5-propanoate + H2O <=> N-Formimino-L-glutamate (R02288, EC 3.5.2.7). Catalysed by imidazolonepropionase: hutI (ACG873_07780).
(4) N-Formimino-L-glutamate <=> N-Formyl-L-glutamate. N-Formimino-L-glutamate + H2O <=> N-Formyl-L-glutamate + Ammonia (R02286, EC 3.5.3.13). Catalysed by formimidoylglutamate deiminase: ACG873_07775.
(5) N-Formyl-L-glutamate <=> L-Glutamate. N-Formyl-L-glutamate + H2O <=> Formate + L-Glutamate (R00525, EC 3.5.1.68). Catalysed by N-formylglutamate deformylase: hutG (ACG873_07790).

Reaction sequence 16
(1) 2-Oxoglutarate + Enzyme N6-(lipoyl)lysine => [Dihydrolipoyllysine-residue succinyltransferase] S-succinyldihydrolipoyllysine. 2-Oxoglutarate + Thiamin diphosphate <=> 3-Carboxy-1-hydroxypropyl-ThPP + CO2 (R00621, EC 1.2.4.2). Catalysed by 2-oxoglutarate dehydrogenase E1 component: ACG873_23680. Then: 3-Carboxy-1-hydroxypropyl-ThPP + Enzyme N6-(lipoyl)lysine <=> [Dihydrolipoyllysine-residue succinyltransferase] S-succinyldihydrolipoyllysine + Thiamin diphosphate (R03316, EC 1.2.4.2). Catalysed by 2-oxoglutarate dehydrogenase E1 component: ACG873_23680. Alternatively: 2-Oxoglutarate + Enzyme N6-(lipoyl)lysine <=> [Dihydrolipoyllysine-residue succinyltransferase] S-succinyldihydrolipoyllysine + CO2 (R01700, EC 1.2.4.2). Catalysed by 2-oxoglutarate dehydrogenase E1 component: ACG873_23680.
(2) [Dihydrolipoyllysine-residue succinyltransferase] S-succinyldihydrolipoyllysine => Succinyl-CoA + Enzyme N6-(dihydrolipoyl)lysine. Succinyl-CoA + Enzyme N6-(dihydrolipoyl)lysine <=> CoA + [Dihydrolipoyllysine-residue succinyltransferase] S-succinyldihydrolipoyllysine (R02570, EC 2.3.1.61). Catalysed by 2-oxoglutarate dehydrogenase E2 component (dihydrolipoamide succinyltransferase): odhB (ACG873_23675).
(3) Enzyme N6-(dihydrolipoyl)lysine <=> Enzyme N6-(lipoyl)lysine. Enzyme N6-(dihydrolipoyl)lysine + NAD+ <=> Enzyme N6-(lipoyl)lysine + NADH + H+ (R07618, EC 1.8.1.4). Catalysed by dihydrolipoyl dehydrogenase: lpdA (ACG873_10780), lpdA (ACG873_23660).
(4) Succinyl-CoA <=> Succinate. ATP + Succinate + CoA <=> ADP + Orthophosphate + Succinyl-CoA (R00405, EC 6.2.1.5). Catalysed by succinyl-CoA synthetase alpha subunit: sucD (ACG873_23690); succinyl-CoA synthetase beta subunit: sucC (ACG873_23700).
(5) Succinate <=> Fumarate. Quinone + Succinate <=> Hydroquinone + Fumarate (R02164, EC 1.3.5.1). Catalysed by succinate dehydrogenase flavoprotein subunit: sdhA (ACG873_23520); succinate dehydrogenase iron-sulfur subunit: ACG873_23510; succinate dehydrogenase cytochrome b subunit: sdhC (ACG873_23530); succinate dehydrogenase membrane anchor subunit: sdhD (ACG873_23525).
(6) Fumarate <=> (S)-Malate. (S)-Malate <=> Fumarate + H2O (R01082, EC 4.2.1.2). Catalysed by fumarate hydratase, class II: fumC (ACG873_07435).
(7) (S)-Malate <=> Oxaloacetate. (S)-Malate + NAD+ <=> Oxaloacetate + NADH + H+ (R00342, EC 1.1.1.37). Catalysed by malate dehydrogenase: mdh (ACG873_23705).

Reaction sequence 17
(1) L-Valine <=> 3-Methyl-2-oxobutanoic acid. Reaction R01214 (ACG873_05760, ACG873_18215), as in step 5 of reaction sequence 4.
(2) 3-Methyl-2-oxobutanoic acid <=> 2-Dehydropantoate. 5,10-Methylenetetrahydrofolate + 3-Methyl-2-oxobutanoic acid + H2O <=> Tetrahydrofolate + 2-Dehydropantoate (R01226, EC 2.1.2.11). Catalysed by 3-methyl-2-oxobutanoate hydroxymethyltransferase: panB (ACG873_03020), ACG873_16470.
(3) 2-Dehydropantoate <=> (R)-Pantoate. (R)-Pantoate + NADP+ <=> 2-Dehydropantoate + NADPH + H+ (R02472, EC 1.1.1.169). Catalysed by 2-dehydropantoate 2-reductase: ACG873_27075.
(4) New starting compound: L-Aspartate <=> beta-Alanine. L-Aspartate <=> beta-Alanine + CO2 (R00489, EC 4.1.1.11). Catalysed by aspartate 1-decarboxylase: panD (ACG873_02970).
(5) (R)-Pantoate + beta-Alanine <=> Pantothenate. ATP + (R)-Pantoate + beta-Alanine <=> AMP + Diphosphate + Pantothenate (R02473, EC 6.3.2.1). Catalysed by pantoate--beta-alanine ligase: panC (ACG873_03025).

Reaction sequence 18
(1) Pantothenate <=> D-4'-Phosphopantothenate. ATP + Pantothenate <=> ADP + D-4'-Phosphopantothenate (R03018, EC 2.7.1.33). Catalysed by type I pantothenate kinase: coaA (ACG873_24315).
(2) D-4'-Phosphopantothenate <=> (R)-4'-Phosphopantothenoyl-L-cysteine. CTP + D-4'-Phosphopantothenate + L-Cysteine <=> CMP + Diphosphate + (R)-4'-Phosphopantothenoyl-L-cysteine (R04231, EC 6.3.2.5). Catalysed by phosphopantothenoylcysteine decarboxylase / phosphopantothenate---cysteine ligase: coaBC (ACG873_27520).
(3) (R)-4'-Phosphopantothenoyl-L-cysteine <=> Pantetheine 4'-phosphate. (R)-4'-Phosphopantothenoyl-L-cysteine <=> Pantetheine 4'-phosphate + CO2 (R03269, EC 4.1.1.36). Catalysed by phosphopantothenoylcysteine decarboxylase / phosphopantothenate---cysteine ligase: coaBC.
(4) Pantetheine 4'-phosphate <=> Dephospho-CoA. ATP + Pantetheine 4'-phosphate <=> Diphosphate + Dephospho-CoA (R03035, EC 2.7.7.3). Catalysed by pantetheine-phosphate adenylyltransferase: coaD (ACG873_09845).
(5) Dephospho-CoA <=> CoA. ATP + Dephospho-CoA <=> ADP + CoA (R00130, EC 2.7.1.24). Catalysed by dephospho-CoA kinase: coaE (ACG873_24205).

Reaction sequence 19
(1) D-Galactonate <=> 2-Dehydro-3-deoxy-D-galactonate. D-Galactonate <=> 2-Dehydro-3-deoxy-D-galactonate + H2O (R03033, EC 4.2.1.6). Catalysed by galactonate dehydratase: ACG873_18100, ACG873_30115.
(2) 2-Dehydro-3-deoxy-D-galactonate <=> 2-Dehydro-3-deoxy-6-phospho-D-galactonate. ATP + 2-Dehydro-3-deoxy-D-galactonate <=> ADP + 2-Dehydro-3-deoxy-6-phospho-D-galactonate (R03387, EC 2.7.1.58). Catalysed by 2-dehydro-3-deoxygalactonokinase: ACG873_24910.
(3) 2-Dehydro-3-deoxy-6-phospho-D-galactonate <=> D-Glyceraldehyde 3-phosphate. 2-Dehydro-3-deoxy-6-phospho-D-galactonate <=> Pyruvate + D-Glyceraldehyde 3-phosphate (R01064, EC 4.1.2.21). Catalysed by 2-dehydro-3-deoxyphosphogalactonate aldolase: ACG873_24905.
(4) D-Glyceraldehyde 3-phosphate <=> 3-Phospho-D-glyceroyl phosphate. Reaction R01061 (gap), as in step 3 of reaction sequence 2.
(5) 3-Phospho-D-glyceroyl phosphate <=> 3-Phospho-D-glycerate. Reaction R01512 (ACG873_21940), as in step 2 of reaction sequence 2.

Reaction sequence 20
(1) IMP <=> N6-(1,2-Dicarboxyethyl)-AMP. GTP + IMP + L-Aspartate <=> GDP + Orthophosphate + N6-(1,2-Dicarboxyethyl)-AMP (R01135, EC 6.3.4.4). Catalysed by adenylosuccinate synthase: ACG873_22265, ACG873_23285.
(2) N6-(1,2-Dicarboxyethyl)-AMP <=> AMP. N6-(1,2-Dicarboxyethyl)-AMP <=> Fumarate + AMP (R01083, EC 4.3.2.2). Catalysed by adenylosuccinate lyase: purB (ACG873_11725).
(3) AMP <=> ADP. ATP + AMP <=> 2 ADP (R00127, EC 2.7.4.3). Catalysed by adenylate kinase: ACG873_08930.
(4) ADP <=> ATP. ATP + NDP <=> ADP + Nucleoside triphosphate (R00331, EC 2.7.4.6). Catalysed by nucleoside-diphosphate kinase: ndk.

Reaction sequence 21
(1) Tetrahydrofolate <=> 5,10-Methylenetetrahydrofolate. 5,10-Methylenetetrahydrofolate + Glycine + H2O <=> Tetrahydrofolate + L-Serine (R00945, EC 2.1.2.1). Catalysed by glycine hydroxymethyltransferase: glyA (ACG873_08500), glyA (ACG873_32430).
(2) 5,10-Methylenetetrahydrofolate <=> 5,10-Methenyltetrahydrofolate. 5,10-Methylenetetrahydrofolate + NADP+ <=> 5,10-Methenyltetrahydrofolate + NADPH (R01220, EC 1.5.1.5). Catalysed by methylenetetrahydrofolate dehydrogenase (NADP+) / methenyltetrahydrofolate cyclohydrolase: ACG873_30540.
(3) 5,10-Methenyltetrahydrofolate <=> 10-Formyltetrahydrofolate. 5,10-Methenyltetrahydrofolate + H2O <=> 10-Formyltetrahydrofolate + H+ (R01655, EC 3.5.4.9). Catalysed by methylenetetrahydrofolate dehydrogenase (NADP+) / methenyltetrahydrofolate cyclohydrolase: ACG873_30540.
(4) 10-Formyltetrahydrofolate <=> Tetrahydrofolate. Tetrahydrofolate + Formate + ATP <=> ADP + Orthophosphate + 10-Formyltetrahydrofolate (R00943, EC 6.3.4.3). Catalysed by formate--tetrahydrofolate ligase: ACG873_18575.

Reaction sequence 22
(1) 3-Methyl-2-oxobutanoic acid + Acetyl-CoA <=> alpha-Isopropylmalate. alpha-Isopropylmalate + CoA <=> Acetyl-CoA + 3-Methyl-2-oxobutanoic acid + H2O (R01213, EC 2.3.3.13). Catalysed by 2-isopropylmalate synthase: cimA (ACG873_06775).
(2) alpha-Isopropylmalate => (2R,3S)-3-Isopropylmalate. alpha-Isopropylmalate <=> 2-Isopropylmaleate + H2O (R03968, EC 4.2.1.33). Catalysed by 3-isopropylmalate/(R)-2-methylmalate dehydratase large subunit: leuC (ACG873_23570); 3-isopropylmalate/(R)-2-methylmalate dehydratase small subunit: leuD (ACG873_23990). Then: (2R,3S)-3-Isopropylmalate <=> 2-Isopropylmaleate + H2O (R04001, EC 4.2.1.33). Catalysed by 3-isopropylmalate/(R)-2-methylmalate dehydratase large subunit: leuC; 3-isopropylmalate/(R)-2-methylmalate dehydratase small subunit: leuD.
(3) (2R,3S)-3-Isopropylmalate <=> 4-Methyl-2-oxopentanoate. (2R,3S)-3-Isopropylmalate + NAD+ <=> (2S)-2-Isopropyl-3-oxosuccinate + NADH + H+ (R04426, EC 1.1.1.85). Catalysed by 3-isopropylmalate dehydrogenase: leuB (ACG873_24010). Then: 4-Methyl-2-oxopentanoate + CO2 <=> (2S)-2-Isopropyl-3-oxosuccinate (R01652). Non-enzymatic.

Reaction sequence 23 (genes listed for only part of it)
(1) Acetyl-CoA <=> Malonyl-CoA. ATP + Acetyl-CoA + HCO3- <=> ADP + Orthophosphate + Malonyl-CoA (R00742, EC 6.4.1.2). Catalysed by acetyl-CoA carboxylase, biotin carboxylase subunit: accC (ACG873_12475); acetyl-CoA carboxylase carboxyl transferase subunit alpha: ACG873_28735; acetyl-CoA carboxylase carboxyl transferase subunit beta: accD (ACG873_26040); acetyl-CoA carboxylase biotin carboxyl carrier protein: accB (ACG873_12470).
(2) Malonyl-CoA <=> Malonyl-[acyl-carrier protein]. Malonyl-CoA + Acyl-carrier protein <=> CoA + Malonyl-[acyl-carrier protein] (R01626, EC 2.3.1.39). Catalysed by [acyl-carrier-protein] S-malonyltransferase: fabD (ACG873_06905).
(3) From the substrate of step 1: Acetyl-CoA <=> Acetyl-[acyl-carrier protein]. Reaction R01624. No gene is listed for this step.
(4) Acetyl-[acyl-carrier protein] + Malonyl-[acyl-carrier protein] <=> Acetoacetyl-[acp]. Reaction R04355 (fabB, fabF, ACG873_14125, ACG873_14130), as in step 1 of reaction sequence 1.
  Alternative to steps 3-4: Acetyl-CoA + Malonyl-[acyl-carrier protein] <=> Acetoacetyl-[acp]. Acetyl-CoA + Malonyl-[acyl-carrier protein] <=> Acetoacetyl-[acp] + CoA + CO2 (R10707, EC 2.3.1.180). Catalysed by 3-oxoacyl-[acyl-carrier-protein] synthase III: ACG873_02975, ACG873_08580.

Reaction sequence 24 (genes listed for only part of it)
(1) D-Glucose 1-phosphate <=> UDP-glucose. UTP + D-Glucose 1-phosphate <=> Diphosphate + UDP-glucose (R00289, EC 2.7.7.9). Catalysed by UTP--glucose-1-phosphate uridylyltransferase: ACG873_14730, galU (ACG873_19305).
(2) UDP-glucose <=> Amylose. Reaction R00292. No gene is listed for this step.
(3) From the substrate of step 1: D-Glucose 1-phosphate <=> ADP-glucose. ATP + D-Glucose 1-phosphate <=> Diphosphate + ADP-glucose (R00948, EC 2.7.7.27). Catalysed by glucose-1-phosphate adenylyltransferase: glgC (ACG873_05590).
(4) ADP-glucose <=> Amylose. ADP-glucose + Amylose <=> ADP + Amylose (R02421, EC 2.4.1.21). Catalysed by starch synthase: glgA (ACG873_05595).
(5) Amylose <=> Starch (R02110, EC 2.4.1.18). Catalysed by 1,4-alpha-glucan branching enzyme: glgB (ACG873_05585).

Reaction sequence 25
(1) Octanoyl-[acp] <=> [Lipoyl-carrier protein E2]-N6-octanoyl-L-lysine. Octanoyl-[acp] + Lipoyl-carrier protein E2 <=> [Lipoyl-carrier protein E2]-N6-octanoyl-L-lysine + Acyl-carrier protein (R12427, EC 2.3.1.181). Catalysed by lipoyl(octanoyl) transferase: lipB (ACG873_14890).
(2) [Lipoyl-carrier protein E2]-N6-octanoyl-L-lysine <=> Enzyme N6-(dihydrolipoyl)lysine. [Lipoyl-carrier protein E2]-N6-octanoyl-L-lysine + [Fe-S] cluster scaffold protein carrying a [4Fe-4S]2+ cluster + 2 S-Adenosyl-L-methionine + 2 Reduced [2Fe-2S] ferredoxin + 8 H+ <=> Enzyme N6-(dihydrolipoyl)lysine + [Fe-S] cluster scaffold protein + 2 Hydrogen sulfide + 4 Fe2+ + 2 L-Methionine + 2 5'-Deoxyadenosine + 2 Oxidized [2Fe-2S] ferredoxin (R12423, EC 2.8.1.8). Catalysed by lipoyl synthase: lipA (ACG873_10790).
(3) From the substrate of step 1: Octanoyl-[acp] <=> [Glycine cleavage system H]-N6-octanoyl-L-lysine. Octanoyl-[acp] + Glycine cleavage system H <=> [Glycine cleavage system H]-N6-octanoyl-L-lysine + Acyl-carrier protein (R12428, EC 2.3.1.181). Catalysed by lipoyl(octanoyl) transferase: lipB.
(4) [Glycine cleavage system H]-N6-octanoyl-L-lysine <=> Dihydrolipoylprotein. [Glycine cleavage system H]-N6-octanoyl-L-lysine + [Fe-S] cluster scaffold protein carrying a [4Fe-4S]2+ cluster + 2 S-Adenosyl-L-methionine + 2 Reduced [2Fe-2S] ferredoxin + 8 H+ <=> Dihydrolipoylprotein + [Fe-S] cluster scaffold protein + 2 Hydrogen sulfide + 4 Fe2+ + 2 L-Methionine + 2 5'-Deoxyadenosine + 2 Oxidized [2Fe-2S] ferredoxin (R12424, EC 2.8.1.8). Catalysed by lipoyl synthase: lipA.

Reaction sequence 26
(1) GMP <=> Guanosine. GMP + H2O <=> Guanosine + Orthophosphate (R01227, EC 3.1.3.5). Catalysed by 5'/3'-nucleotidase: surE; 5'-nucleotidase / UDP-sugar diphosphatase: ACG873_19275.
(2) Guanosine <=> Guanine. Guanosine + Orthophosphate <=> Guanine + alpha-D-Ribose 1-phosphate (R02147, EC 2.4.2.1). Catalysed by purine-nucleoside phosphorylase: ACG873_10165; purine-nucleoside phosphorylase: ACG873_11865; purine-nucleoside/S-methyl-5'-thioadenosine phosphorylase / adenosine deaminase: pgeF.
(3) Guanine <=> Xanthine. Guanine + H2O <=> Xanthine + Ammonia (R01676, EC 3.5.4.3). Catalysed by guanine deaminase: guaD (ACG873_19820).
(4) Xanthine <=> Urate. Reaction R02103 (ACG873_16600, ACG873_17740, ACG873_16595, ACG873_17745, xdhA, xdhB, ACG873_16590, ACG873_17750), as in step 7 of reaction sequence 12.

Reaction sequence 27
(1) Ectoine <=> N(alpha)-Acetyl-L-2,4-diaminobutyrate. Ectoine + H2O <=> N(alpha)-Acetyl-L-2,4-diaminobutyrate (R09800, EC 3.5.4.44). Catalysed by ectoine hydrolase: ACG873_13735, doeA (ACG873_16215).
(2) N(alpha)-Acetyl-L-2,4-diaminobutyrate <=> L-2,4-Diaminobutanoate. N(alpha)-Acetyl-L-2,4-diaminobutyrate + H2O <=> L-2,4-Diaminobutanoate + Acetate (R09801, EC 3.5.1.125). Catalysed by N2-acetyl-L-2,4-diaminobutanoate deacetylase: doeB (ACG873_16210).
(3) L-2,4-Diaminobutanoate <=> L-Aspartate 4-semialdehyde. L-Glutamate + L-Aspartate 4-semialdehyde <=> 2-Oxoglutarate + L-2,4-Diaminobutanoate (R06977, EC 2.6.1.76). Catalysed by L-2,4-diaminobutyrate transaminase: ACG873_16285.
(4) L-Aspartate 4-semialdehyde <=> L-Aspartate. L-Aspartate 4-semialdehyde + NAD+ + H2O <=> L-Aspartate + NADH + H+ (R09805, EC 1.2.1.-). Catalysed by aspartate-semialdehyde dehydrogenase: ACG873_16275.

Reaction sequence 28
(1) 3-Phospho-D-glycerate <=> 3-Phosphonooxypyruvate. 3-Phospho-D-glycerate + NAD+ <=> 3-Phosphonooxypyruvate + NADH + H+ (R01513, EC 1.1.1.95). Catalysed by D-3-phosphoglycerate dehydrogenase / 2-oxoglutarate reductase: ACG873_13130, serA (ACG873_22285), ACG873_26420.
(2) 3-Phosphonooxypyruvate <=> O-Phospho-L-serine. O-Phospho-L-serine + 2-Oxoglutarate <=> 3-Phosphonooxypyruvate + L-Glutamate (R04173, EC 2.6.1.52). Catalysed by phosphoserine aminotransferase: ACG873_22290.
(3) O-Phospho-L-serine <=> L-Serine. O-Phospho-L-serine + H2O <=> L-Serine + Orthophosphate (R00582, EC 3.1.3.3). Catalysed by phosphoserine phosphatase: serB (ACG873_15395).

Reaction sequence 29
(1) L-Glutamate <=> L-Glutamyl 5-phosphate. ATP + L-Glutamate <=> ADP + L-Glutamyl 5-phosphate (R00239, EC 2.7.2.11). Catalysed by glutamate 5-kinase: proB (ACG873_22795).
(2) L-Glutamyl 5-phosphate <=> L-Glutamate 5-semialdehyde. L-Glutamate 5-semialdehyde + Orthophosphate + NADP+ <=> L-Glutamyl 5-phosphate + NADPH + H+ (R03313, EC 1.2.1.41). Catalysed by glutamate-5-semialdehyde dehydrogenase: ACG873_22790.
(3) L-Glutamate 5-semialdehyde <=> (S)-1-Pyrroline-5-carboxylate. L-Glutamate 5-semialdehyde <=> (S)-1-Pyrroline-5-carboxylate + H2O (R03314). Non-enzymatic.
(4) (S)-1-Pyrroline-5-carboxylate <=> L-Proline. L-Proline + NADP+ <=> (S)-1-Pyrroline-5-carboxylate + NADPH + H+ (R01251, EC 1.5.1.2). Catalysed by pyrroline-5-carboxylate reductase: proC (ACG873_30495).

Reaction sequence 30
(1) Propanoyl-CoA <=> (S)-Methylmalonyl-CoA. ATP + Propanoyl-CoA + HCO3- <=> ADP + Orthophosphate + (S)-Methylmalonyl-CoA (R01859, EC 6.4.1.3). Catalysed by propionyl-CoA carboxylase alpha subunit: ACG873_11550; propionyl-CoA carboxylase beta subunit: ACG873_11835.
(2) (S)-Methylmalonyl-CoA <=> (R)-Methylmalonyl-CoA. (R)-Methylmalonyl-CoA <=> (S)-Methylmalonyl-CoA (R02765, EC 5.1.99.1). Catalysed by methylmalonyl-CoA/ethylmalonyl-CoA epimerase: mce (ACG873_14920).
(3) (R)-Methylmalonyl-CoA <=> Succinyl-CoA (R00833, EC 5.4.99.2). Catalysed by methylmalonyl-CoA mutase: scpA (ACG873_05720), ACG873_05725.

Reaction sequence 31
(1) alpha-D-Glucose <=> alpha-D-Glucose 6-phosphate. ATP + alpha-D-Glucose <=> ADP + alpha-D-Glucose 6-phosphate (R01786, EC 2.7.1.2). Catalysed by glucokinase: ACG873_24735.
(2) alpha-D-Glucose 6-phosphate <=> D-Glucose 1-phosphate. D-Glucose 1-phosphate <=> alpha-D-Glucose 6-phosphate (R00959, EC 5.4.2.2). Catalysed by phosphoglucomutase: ACG873_05600; phosphomannomutase / phosphoglucomutase: ACG873_05645.
(3) D-Glucose 1-phosphate <=> UDP-glucose. Reaction R00289 (ACG873_14730, galU), as in step 1 of reaction sequence 24.

Reaction sequence 32
(1) Choline <=> Betaine aldehyde. Choline + Acceptor <=> Betaine aldehyde + Reduced acceptor (R01025, EC 1.1.99.1). Catalysed by choline dehydrogenase: betA (ACG873_05665).
(2) Betaine aldehyde <=> Betaine. Betaine aldehyde + NAD+ + H2O <=> Betaine + NADH + 2 H+ (R02565, EC 1.2.1.8). Catalysed by betaine-aldehyde dehydrogenase: betB (ACG873_05660). Alternatively: Betaine aldehyde + NADP+ + H2O <=> Betaine + NADPH + 2 H+ (R02566, EC 1.2.1.8). Catalysed by betaine-aldehyde dehydrogenase: betB.

Reaction sequence 33
(1) Nitrate <=> Nitrite. Nitrite + Acceptor + H2O <=> Nitrate + Reduced acceptor (R00798, EC 1.7.99.-). Catalysed by assimilatory nitrate reductase catalytic subunit: ACG873_22875.
(2) Nitrite <=> Ammonia. Ammonia + 3 NAD+ + 2 H2O <=> Nitrite + 3 NADH + 3 H+ (R00787, EC 1.7.1.4). Catalysed by nitrite reductase [NAD(P)H] small subunit: nirD (ACG873_22880); nitrite reductase [NAD(P)H] large subunit: nirB (ACG873_22885). Alternatively: Ammonia + 3 NADP+ + 2 H2O <=> Nitrite + 3 NADPH + 3 H+ (R00789, EC 1.7.1.4). Catalysed by nitrite reductase [NAD(P)H] small subunit: nirD; nitrite reductase [NAD(P)H] large subunit: nirB.

Reaction sequence 34
(1) Phosphatidylethanolamine <=> Phosphatidyl-N-methylethanolamine. S-Adenosyl-L-methionine + Phosphatidylethanolamine <=> S-Adenosyl-L-homocysteine + Phosphatidyl-N-methylethanolamine (R02056, EC 2.1.1.17). Catalysed by phosphatidylethanolamine/phosphatidyl-N-methylethanolamine N-methyltransferase: pmtA (ACG873_26180).
(2) Phosphatidyl-N-methylethanolamine <=> Phosphatidyl-N-dimethylethanolamine. S-Adenosyl-L-methionine + Phosphatidyl-N-methylethanolamine <=> S-Adenosyl-L-homocysteine + Phosphatidyl-N-dimethylethanolamine (R03424, EC 2.1.1.71). Catalysed by phosphatidylethanolamine/phosphatidyl-N-methylethanolamine N-methyltransferase: pmtA.
(3) Phosphatidyl-N-dimethylethanolamine <=> Phosphatidylcholine. S-Adenosyl-L-methionine + Phosphatidyl-N-dimethylethanolamine <=> S-Adenosyl-L-homocysteine + Phosphatidylcholine (R01320, EC 2.1.1.71). Catalysed by phosphatidylethanolamine/phosphatidyl-N-methylethanolamine N-methyltransferase: pmtA.

Reaction sequence 35
(1) Phosphatidate <=> CDP-diacylglycerol. CTP + Phosphatidate <=> Diphosphate + CDP-diacylglycerol (R01799, EC 2.7.7.41). Catalysed by phosphatidate cytidylyltransferase: ACG873_11235, ACG873_21185.
(2) CDP-diacylglycerol <=> Phosphatidylserine. CDP-diacylglycerol + L-Serine <=> CMP + Phosphatidylserine (R01800, EC 2.7.8.8). Catalysed by CDP-diacylglycerol---serine O-phosphatidyltransferase: ACG873_06815.
(3) Phosphatidylserine <=> Phosphatidylethanolamine. Phosphatidylserine <=> Phosphatidylethanolamine + CO2 (R02055, EC 4.1.1.65). Catalysed by phosphatidylserine decarboxylase: ACG873_06810.

Reaction sequence 36
(1) Carbamoyl phosphate + L-Ornithine <=> L-Citrulline. Carbamoyl phosphate + L-Ornithine <=> Orthophosphate + L-Citrulline (R01398, EC 2.1.3.3). Catalysed by ornithine carbamoyltransferase: argF (ACG873_29635).
(2) L-Citrulline + L-Aspartate <=> N-(L-Arginino)succinate. ATP + L-Citrulline + L-Aspartate <=> AMP + Diphosphate + N-(L-Arginino)succinate (R01954, EC 6.3.4.5). Catalysed by argininosuccinate synthase: ACG873_23860.
(3) N-(L-Arginino)succinate <=> L-Arginine + Fumarate. N-(L-Arginino)succinate <=> Fumarate + L-Arginine (R01086, EC 4.3.2.1). Catalysed by argininosuccinate lyase: ACG873_31805.

Reaction sequence 37
(1) UDP-glucose <=> UDP-glucuronate. UDP-glucose + H2O + 2 NAD+ <=> UDP-glucuronate + 2 NADH + 2 H+ (R00286, EC 1.1.1.22). Catalysed by UDPglucose 6-dehydrogenase: ACG873_25915, ACG873_28950, ACG873_29055.
(2) UDP-glucuronate <=> UDP-D-xylose. UDP-glucuronate <=> UDP-D-xylose + CO2 (R01384, EC 4.1.1.35). Catalysed by UDP-glucuronate decarboxylase: ACG873_25925.
(3) UDP-D-xylose <=> UDP-L-arabinose. UDP-L-arabinose <=> UDP-D-xylose (R01473, EC 5.1.3.5). Catalysed by UDP-arabinose 4-epimerase: galE (ACG873_25920).

Reaction sequence 38
(1) L-Serine <=> O-Acetyl-L-serine. L-Serine + Acetyl-CoA <=> O-Acetyl-L-serine + CoA (R00586, EC 2.3.1.30). Catalysed by serine O-acetyltransferase: cysE (ACG873_11805).
(2) O-Acetyl-L-serine + Hydrogen sulfide <=> L-Cysteine. O-Acetyl-L-serine + Hydrogen sulfide <=> L-Cysteine + Acetate (R00897, EC 2.5.1.47). Catalysed by cysteine synthase: ACG873_09075, cysK (ACG873_27640).

Reaction sequence 39
(1) L-Arginine <=> L-Ornithine. L-Arginine + H2O <=> L-Ornithine + Urea (R00551, EC 3.5.3.1). Catalysed by arginase: ACG873_15355, ACG873_20425, ACG873_30635.
(2) L-Ornithine <=> Putrescine. L-Ornithine <=> Putrescine + CO2 (R00670, EC 4.1.1.17). Catalysed by ornithine decarboxylase: ACG873_15850, odc2 (ACG873_19095).

Reaction sequence 40
(1) L-Glutamate <=> gamma-L-Glutamyl-L-cysteine. ATP + L-Glutamate + L-Cysteine <=> ADP + Orthophosphate + gamma-L-Glutamyl-L-cysteine (R00894, EC 6.3.2.2). Catalysed by glutamate---cysteine ligase: ACG873_30800.
(2) gamma-L-Glutamyl-L-cysteine <=> Glutathione. ATP + gamma-L-Glutamyl-L-cysteine + Glycine <=> ADP + Orthophosphate + Glutathione (R00497, EC 6.3.2.3). Catalysed by glutathione synthase: gshB (ACG873_24940), ACG873_32230.

Reaction sequence 41
(1) (S)-Malate <=> Pyruvate + CO2. (S)-Malate + NADP+ <=> Pyruvate + CO2 + NADPH + H+ (R00216, EC 1.1.1.40). Catalysed by malate dehydrogenase (oxaloacetate-decarboxylating)(NADP+): ACG873_12020, ACG873_26545, ACG873_31405.
(2) Pyruvate <=> Phosphoenolpyruvate. ATP + Pyruvate + Orthophosphate <=> AMP + Phosphoenolpyruvate + Diphosphate (R00206, EC 2.7.9.1). Catalysed by pyruvate, orthophosphate dikinase: ppdK (ACG873_05490).

Reaction sequence 42
(1) L-Proline <=> (S)-1-Pyrroline-5-carboxylate. L-Proline + Quinone <=> (S)-1-Pyrroline-5-carboxylate + Hydroquinone (R01253, EC 1.5.5.2). Catalysed by RHH-type transcriptional regulator, proline utilization regulon repressor / proline dehydrogenase / delta 1-pyrroline-5-carboxylate dehydrogenase: putA (ACG873_14075).
(2) (S)-1-Pyrroline-5-carboxylate <=> L-Glutamate 5-semialdehyde. L-Glutamate 5-semialdehyde <=> (S)-1-Pyrroline-5-carboxylate + H2O (R03314). Non-enzymatic.
(3) L-Glutamate 5-semialdehyde <=> L-Glutamate. L-Glutamate 5-semialdehyde + NADP+ + H2O <=> L-Glutamate + NADPH + H+ (R13148, EC 1.2.1.88). Catalysed by RHH-type transcriptional regulator, proline utilization regulon repressor / proline dehydrogenase / delta 1-pyrroline-5-carboxylate dehydrogenase: putA.

Reaction sequence 43
(1) UDP-N-acetyl-alpha-D-glucosamine <=> UDP-N-acetyl-D-mannosamine (R00420, EC 5.1.3.14). Catalysed by UDP-N-acetylglucosamine 2-epimerase (non-hydrolysing): wecB (ACG873_29955).
(2) UDP-N-acetyl-D-mannosamine <=> UDP-N-acetyl-D-mannosaminouronate. UDP-N-acetyl-D-mannosamine + 2 NAD+ + H2O <=> UDP-N-acetyl-D-mannosaminouronate + 2 NADH + 2 H+ (R03317, EC 1.1.1.336). Catalysed by UDP-N-acetyl-D-mannosaminuronic acid dehydrogenase: wecC (ACG873_29960).

Reaction sequence 44 (genes listed for only part of it)
(1) Palmitoyl-CoA <=> trans-Hexadec-2-enoyl-CoA. Palmitoyl-CoA + FAD <=> trans-Hexadec-2-enoyl-CoA + FADH2 (R01279, EC 1.3.8.7, 1.3.99.-). Catalysed by acyl-CoA dehydrogenase: ACG873_07855, ACG873_19490, ACG873_19945; acyl-CoA dehydrogenase: ACG873_16885.
(2) trans-Hexadec-2-enoyl-CoA <=> (S)-3-Hydroxyhexadecanoyl-CoA. (S)-3-Hydroxyhexadecanoyl-CoA <=> trans-Hexadec-2-enoyl-CoA + H2O (R04738, EC 4.2.1.17). Catalysed by enoyl-CoA hydratase: ACG873_28120; 3-hydroxyacyl-CoA dehydrogenase / enoyl-CoA hydratase / 3-hydroxybutyryl-CoA epimerase: ACG873_16870, ACG873_29530.
(3) (S)-3-Hydroxyhexadecanoyl-CoA <=> 3-Oxopalmitoyl-CoA. (S)-3-Hydroxyhexadecanoyl-CoA + NAD+ <=> 3-Oxopalmitoyl-CoA + NADH + H+ (R04737, EC 1.1.1.35). Catalysed by 3-hydroxyacyl-CoA dehydrogenase / enoyl-CoA hydratase / 3-hydroxybutyryl-CoA epimerase: ACG873_16870, ACG873_29530; 3-hydroxyacyl-CoA dehydrogenase: ACG873_07730.
(4) 3-Oxopalmitoyl-CoA <=> Tetradecanoyl-CoA + Acetyl-CoA. Reaction R03991. No gene is listed for this step.
(5) Tetradecanoyl-CoA <=> trans-Tetradec-2-enoyl-CoA. Tetradecanoyl-CoA + FAD <=> trans-Tetradec-2-enoyl-CoA + FADH2 (R03990, EC 1.3.8.7, 1.3.99.-). Catalysed by acyl-CoA dehydrogenase: ACG873_07855, ACG873_19490, ACG873_19945; acyl-CoA dehydrogenase: ACG873_16885.
(6) trans-Tetradec-2-enoyl-CoA <=> (S)-3-Hydroxytetradecanoyl-CoA. (S)-3-Hydroxytetradecanoyl-CoA <=> trans-Tetradec-2-enoyl-CoA + H2O (R04740, EC 4.2.1.17). Catalysed by enoyl-CoA hydratase: ACG873_28120; 3-hydroxyacyl-CoA dehydrogenase / enoyl-CoA hydratase / 3-hydroxybutyryl-CoA epimerase: ACG873_16870, ACG873_29530.
(7) (S)-3-Hydroxytetradecanoyl-CoA <=> 3-Oxotetradecanoyl-CoA. (S)-3-Hydroxytetradecanoyl-CoA + NAD+ <=> 3-Oxotetradecanoyl-CoA + NADH (R04739, EC 1.1.1.35). Catalysed by 3-hydroxyacyl-CoA dehydrogenase / enoyl-CoA hydratase / 3-hydroxybutyryl-CoA epimerase: ACG873_16870, ACG873_29530; 3-hydroxyacyl-CoA dehydrogenase: ACG873_07730.
(8) 3-Oxotetradecanoyl-CoA <=> Lauroyl-CoA + Acetyl-CoA. Reaction R03858. No gene is listed for this step.
(9) Lauroyl-CoA <=> 2-trans-Dodecenoyl-CoA. Lauroyl-CoA + FAD <=> 2-trans-Dodecenoyl-CoA + FADH2 (R03857, EC 1.3.8.7, 1.3.99.-). Catalysed by acyl-CoA dehydrogenase: ACG873_07855, ACG873_19490, ACG873_19945; acyl-CoA dehydrogenase: ACG873_16885.
(10) 2-trans-Dodecenoyl-CoA <=> (S)-3-Hydroxydodecanoyl-CoA. (S)-3-Hydroxydodecanoyl-CoA <=> 2-trans-Dodecenoyl-CoA + H2O (R04170, EC 4.2.1.17). Catalysed by enoyl-CoA hydratase: ACG873_28120; 3-hydroxyacyl-CoA dehydrogenase / enoyl-CoA hydratase / 3-hydroxybutyryl-CoA epimerase: ACG873_16870, ACG873_29530.
(11) (S)-3-Hydroxydodecanoyl-CoA <=> 3-Oxododecanoyl-CoA. (S)-3-Hydroxydodecanoyl-CoA + NAD+ <=> 3-Oxododecanoyl-CoA + NADH + H+ (R04741, EC 1.1.1.35). Catalysed by 3-hydroxyacyl-CoA dehydrogenase / enoyl-CoA hydratase / 3-hydroxybutyryl-CoA epimerase: ACG873_16870, ACG873_29530; 3-hydroxyacyl-CoA dehydrogenase: ACG873_07730.
(12) 3-Oxododecanoyl-CoA <=> Decanoyl-CoA + Acetyl-CoA. Reaction R04742. No gene is listed for this step.
(13) Decanoyl-CoA <=> trans-Dec-2-enoyl-CoA. Decanoyl-CoA + FAD <=> trans-Dec-2-enoyl-CoA + FADH2 (R04754, EC 1.3.8.7, 1.3.99.-). Catalysed by acyl-CoA dehydrogenase: ACG873_07855, ACG873_19490, ACG873_19945; acyl-CoA dehydrogenase: ACG873_16885.
(14) trans-Dec-2-enoyl-CoA <=> (S)-Hydroxydecanoyl-CoA. (S)-Hydroxydecanoyl-CoA <=> trans-Dec-2-enoyl-CoA + H2O (R04744, EC 4.2.1.17). Catalysed by enoyl-CoA hydratase: ACG873_28120; 3-hydroxyacyl-CoA dehydrogenase / enoyl-CoA hydratase / 3-hydroxybutyryl-CoA epimerase: ACG873_16870, ACG873_29530.
(15) (S)-Hydroxydecanoyl-CoA <=> 3-Oxodecanoyl-CoA. (S)-Hydroxydecanoyl-CoA + NAD+ <=> 3-Oxodecanoyl-CoA + NADH + H+ (R04743, EC 1.1.1.35). Catalysed by 3-hydroxyacyl-CoA dehydrogenase: ACG873_07730.
(16) 3-Oxodecanoyl-CoA <=> Octanoyl-CoA + Acetyl-CoA. Reaction R03778. No gene is listed for this step.
(17) Octanoyl-CoA <=> trans-Oct-2-enoyl-CoA. Octanoyl-CoA + FAD <=> trans-Oct-2-enoyl-CoA + FADH2 (R03777, EC 1.3.8.7, 1.3.99.-). Catalysed by acyl-CoA dehydrogenase: ACG873_07855, ACG873_19490, ACG873_19945; acyl-CoA dehydrogenase: ACG873_16885.
(18) trans-Oct-2-enoyl-CoA <=> (S)-3-Hydroxyoctanoyl-CoA. (S)-3-Hydroxyoctanoyl-CoA <=> trans-Oct-2-enoyl-CoA + H2O (R04746, EC 4.2.1.17). Catalysed by enoyl-CoA hydratase: ACG873_28120; 3-hydroxyacyl-CoA dehydrogenase / enoyl-CoA hydratase / 3-hydroxybutyryl-CoA epimerase: ACG873_16870, ACG873_29530.
(19) (S)-3-Hydroxyoctanoyl-CoA <=> 3-Oxooctanoyl-CoA. (S)-3-Hydroxyoctanoyl-CoA + NAD+ <=> 3-Oxooctanoyl-CoA + NADH + H+ (R04745, EC 1.1.1.35). Catalysed by 3-hydroxyacyl-CoA dehydrogenase / enoyl-CoA hydratase / 3-hydroxybutyryl-CoA epimerase: ACG873_16870, ACG873_29530; 3-hydroxyacyl-CoA dehydrogenase: ACG873_07730.
(20) 3-Oxooctanoyl-CoA <=> Hexanoyl-CoA + Acetyl-CoA. Reaction R04747. No gene is listed for this step.
(21) Hexanoyl-CoA <=> trans-Hex-2-enoyl-CoA. Hexanoyl-CoA + FAD <=> trans-Hex-2-enoyl-CoA + FADH2 (R04751, EC 1.3.8.7, 1.3.99.-). Catalysed by acyl-CoA dehydrogenase: ACG873_07855, ACG873_19490, ACG873_19945; acyl-CoA dehydrogenase: ACG873_16885.
(22) trans-Hex-2-enoyl-CoA <=> (S)-Hydroxyhexanoyl-CoA. (S)-Hydroxyhexanoyl-CoA <=> trans-Hex-2-enoyl-CoA + H2O (R04749, EC 4.2.1.17). Catalysed by enoyl-CoA hydratase: ACG873_28120; 3-hydroxyacyl-CoA dehydrogenase / enoyl-CoA hydratase / 3-hydroxybutyryl-CoA epimerase: ACG873_16870, ACG873_29530.
(23) (S)-Hydroxyhexanoyl-CoA <=> 3-Oxohexanoyl-CoA. (S)-Hydroxyhexanoyl-CoA + NAD+ <=> 3-Oxohexanoyl-CoA + NADH + H+ (R04748, EC 1.1.1.35). Catalysed by 3-hydroxyacyl-CoA dehydrogenase / enoyl-CoA hydratase / 3-hydroxybutyryl-CoA epimerase: ACG873_16870, ACG873_29530; 3-hydroxyacyl-CoA dehydrogenase: ACG873_07730.
(24) 3-Oxohexanoyl-CoA <=> Butanoyl-CoA + Acetyl-CoA. Acetyl-CoA + Butanoyl-CoA <=> CoA + 3-Oxohexanoyl-CoA (R01177, EC 2.3.1.9). Catalysed by acetyl-CoA C-acetyltransferase: ACG873_05685, ACG873_07950, ACG873_22170, ACG873_29525.
(25) Butanoyl-CoA <=> Crotonoyl-CoA. Butanoyl-CoA + FAD <=> FADH2 + Crotonoyl-CoA (R01175, EC 1.3.8.7, 1.3.99.-). Catalysed by acyl-CoA dehydrogenase: ACG873_07855, ACG873_19490, ACG873_19945; acyl-CoA dehydrogenase: ACG873_16885.
(26) Crotonoyl-CoA <=> (S)-3-Hydroxybutanoyl-CoA. (S)-3-Hydroxybutanoyl-CoA <=> Crotonoyl-CoA + H2O (R03026, EC 4.2.1.17). Catalysed by enoyl-CoA hydratase: ACG873_28120; 3-hydroxyacyl-CoA dehydrogenase / enoyl-CoA hydratase / 3-hydroxybutyryl-CoA epimerase: ACG873_16870, ACG873_29530.
(27) (S)-3-Hydroxybutanoyl-CoA <=> Acetoacetyl-CoA. (S)-3-Hydroxybutanoyl-CoA + NAD+ <=> Acetoacetyl-CoA + NADH + H+ (R01975, EC 1.1.1.35). Catalysed by 3-hydroxyacyl-CoA dehydrogenase / enoyl-CoA hydratase / 3-hydroxybutyryl-CoA epimerase: ACG873_16870, ACG873_29530; 3-hydroxyacyl-CoA dehydrogenase: ACG873_07730.
(28) Acetoacetyl-CoA <=> Acetyl-CoA. 2 Acetyl-CoA <=> CoA + Acetoacetyl-CoA (R00238, EC 2.3.1.9). Catalysed by acetyl-CoA C-acetyltransferase: ACG873_05685, ACG873_07950, ACG873_22170, ACG873_29525.

Reaction sequence 45 (genes listed for only part of it)
(1) GTP <=> Formamidopyrimidine nucleoside triphosphate. Reaction R00428 (folE), as in step 1 of reaction sequence 7.
(2) Formamidopyrimidine nucleoside triphosphate <=> 2,5-Diaminopyrimidine nucleoside triphosphate. Reaction R05046 (folE), as in step 2 of reaction sequence 7.
(3) 2,5-Diaminopyrimidine nucleoside triphosphate <=> 2,5-Diamino-6-(5'-triphosphoryl-3',4'-trihydroxy-2'-oxopentyl)-amino-4-oxopyrimidine. Reaction R05048 (folE), as in step 3 of reaction sequence 7.
(4) 2,5-Diamino-6-(5'-triphosphoryl-3',4'-trihydroxy-2'-oxopentyl)-amino-4-oxopyrimidine <=> 7,8-Dihydroneopterin 3'-triphosphate. Reaction R04639 (folE), as in step 4 of reaction sequence 7.
(5) 7,8-Dihydroneopterin 3'-triphosphate <=> Dihydroneopterin phosphate. Reaction R04638. No gene is listed for this step.
(6) Dihydroneopterin phosphate <=> 7,8-Dihydroneopterin. Reaction R04621. No gene is listed for this step.
  Alternative to steps 5-6: 7,8-Dihydroneopterin 3'-triphosphate <=> 7,8-Dihydroneopterin. 7,8-Dihydroneopterin 3'-triphosphate + 3 H2O <=> 7,8-Dihydroneopterin + 3 Orthophosphate (R04620, EC 3.1.3.1). Catalysed by alkaline phosphatase D: ACG873_23125.
(7) 7,8-Dihydroneopterin <=> 6-(Hydroxymethyl)-7,8-dihydropterin. Reaction R03504. No gene is listed for this step.

The pathway described above: Metabolic pathways - Mesorhizobium sp. AaZ16
KEGG pathway meaa01100
